AGORA2 Streptococcus mutans TCI 268: Arginine and proline metabolism
Organism: Streptococcus mutans TCI 268
23 reactions and 27 genes.

1. 5-deoxyadenosine nuclosidase (5DOAN)
   5-Deoxyadenosine + H2O -> 5-deoxyribose + Adenine  (cytosol)

2. acetylornithine transaminase (ACOTA), EC 2.6.1.11
   N(2)-acetyl-L-ornithine + 2-Oxoglutarate <-> 2-acetamido-5-oxopentanoate + L-glutamate  (cytosol)
   Genes: WP_002267135.1 or KC3_RS0102890

3. glutamate 5-kinase (GLU5K), EC 2.7.2.11
   ATP + L-glutamate -> ADP + L-Glutamate 5-phosphate  (cytosol)
   Genes: proB [WP_002265279.1] or KC3_RS0101880

4. Glutamate-5-semialdehyde dehydrogenase, reversible (G5SDr), EC 1.2.1.41
   L-Glutamate 5-phosphate + H+ + NADPH <-> L-Glutamate 5-semialdehyde + NADP+ + phosphate  (cytosol)
   Genes: KC3_RS0101885

5. ornithine transacetylase (ORNTAC), EC 2.3.1.35
   N(2)-acetyl-L-ornithine + L-glutamate <-> N-acetyl-L-glutamate(2-) + Ornithine  (cytosol)
   Genes: KC3_RS0102880

6. acetylglutamate kinase (ACGK), EC 2.7.2.8
   N-acetyl-L-glutamate(2-) + ATP -> N-acetyl-L-gamma-glutamyl phosphate(3-) + ADP  (cytosol)
   Genes: (WP_002264207.1 or KC3_RS0102885) or (KC3_RS0102885 or WP_002264207.1)

7. L-Arginine:glycine amidinotransferase (ARGAMDTR)
   4-Aminobutanoate + L-arginine <-> 4-Guanidinobutanoate + Ornithine  (cytosol)
   Genes: KC3_RS0102080

8. Adenosylmethionine Decarboxylase (ADMDC), EC 4.1.1.50
   S-Adenosyl-L-methionine + H+ -> S-Adenosylmethioninamine + CO2  (cytosol)

9. Agmantine deiminase (AGMD), EC 3.5.3.12
   agmatinium(2+) + H2O -> N-Carbamoylputrescine + Ammonium  (cytosol)
   Genes: KC3_RS0101030 or WP_002273609.1

10. amidase (AMID), EC 3.5.1.4
   4-Guanidinobutanamide + H2O -> 4-Guanidinobutanoate + Ammonium  (cytosol)
   Genes: KC3_RS0108315

11. amidase (AMID2), EC 3.5.1.4
   H2O + 2-Phenylacetamide -> Ammonium + phenylacetate  (cytosol)
   Genes: KC3_RS0108315

12. amidase (AMID4), EC 3.5.1.4
   Acetamide + H2O -> Acetate + Ammonium  (cytosol)
   Genes: KC3_RS0108315

13. amidase (AMID5), EC 3.5.1.4
   Acrylamide + H2O -> acrylate + Ammonium  (cytosol)
   Genes: KC3_RS0108315

14. Carbamate kinase (CBMKr), EC 2.7.2.2
   ATP + CO2 + Ammonium <-> ADP + Carbamoyl phosphate + 2 H+  (cytosol)
   Genes: arcC [WP_002262730.1] or KC3_RS0101035

15. N-acetylornithine carbamoyltransferase (ACOCT), EC 2.1.3.9
   N(2)-acetyl-L-ornithine + Carbamoyl phosphate -> N-Acetyl-L-citrulline + phosphate  (cytosol)
   Genes: WP_002274399.1 or KC3_RS0101145

16. L-Erythro-4-Hydroxyglutamate:2-Oxoglutarate Aminotransferase (EHGLAT), EC 2.6.1.1
   2-Oxoglutarate + erythro-4-hydroxy-L-glutamate(1-) -> 4-hydroxy-2-oxoglutarate(2-) + L-glutamate  (cytosol)
   Genes: WP_019320728.1 or KC3_RS0102755 or KC3_RS0105760 or KC3_RS0103500

17. gamma-glutamyl-gamma aminobutyric acid dehydrogenase (GGGABADr), EC 1.2.1.-
   gamma-glutamyl-gamma-butyraldehyde + H2O + NADP+ <-> gamma-glutamyl-gamma aminobutyric acid + 2 H+ + NADPH  (cytosol)
   Genes: KC3_RS0104280 or I6L88_RS04405 [WP_002263802.1]

18. Gamma-glutamyl-gamma aminobutyric acid dehydrogenase, NAD (GGGABARr), EC 1.2.1.-
   gamma-glutamyl-gamma-butyraldehyde + H2O + NAD+ <-> gamma-glutamyl-gamma aminobutyric acid + 2 H+ + NADH  (cytosol)
   Genes: KC3_RS0104280 or I6L88_RS04405 [WP_002263802.1]

19. methylthioadenosine nucleosidase (MTAN), EC 3.2.2.16
   5-Methylthioadenosine + H2O -> 5-Methylthio-D-ribose + Adenine  (cytosol)
   Genes: KC3_RS0107090 and KC3_RS0107090

20. L-ProlineNADP+ 5-oxidoreductase (P5CRyr), EC 1.5.1.2
   NADP+ + L-proline <-> 1-Pyrroline-5-carboxylate + 2 H+ + NADPH  (cytosol)
   Genes: KC3_RS0108480 or proC [WP_002267840.1]

21. L-ProlineNAD+ 5-Oxidoreductase (PRO1x), EC 1.5.1.2, 1.5.99.8
   NAD+ + L-proline -> 1-Pyrroline-5-carboxylate + 2 H+ + NADH  (cytosol)
   Genes: proC [WP_002267840.1] or KC3_RS0108480

22. Spermidine:putrescine 4-aminobutyltransferase (PSCNABT)
   Putrescine + Spermidine <-> trimethylenediaminium + Homospermidine  (cytosol)
   Genes: KC3_RS0107300 or WP_002273608.1

23. Putrescine:putrescine 4-aminobutyltransferase (ammonia-forming) (PTRCABT)
   2 Putrescine <-> Homospermidine + Ammonium  (cytosol)
   Genes: KC3_RS0107300 or WP_002273608.1

Genes: WP_002264207.1, KC3_RS0102885, WP_002274399.1, KC3_RS0101145, WP_002267135.1, KC3_RS0102890, KC3_RS0101030, WP_002273609.1, KC3_RS0108315, KC3_RS0102080, arcC, KC3_RS0101035, WP_019320728.1, KC3_RS0102755, KC3_RS0105760, KC3_RS0103500, KC3_RS0101885, KC3_RS0104280, I6L88_RS04405, proB, KC3_RS0101880, KC3_RS0107090, KC3_RS0102880, KC3_RS0108480, proC, KC3_RS0107300, WP_002273608.1